A KEGG organism pathway
Organism: Gardnerella vaginalis 409-05 (Prokaryotes > Bacteria > Actinomycetota > Gardnerella)
Genes are placed on KEGG's reference pathway by orthology. The organism may not use every step.
Only part of this genome's gene assignments is listed here.

## Reactions
  trans-3-Chloro-2-propene-1-ol => trans-3-Chloroallyl aldehyde. trans-3-Chloro-2-propene-1-ol + NAD+ <=> trans-3-Chloroallyl aldehyde + NADH + H+ (R05233, EC 1.1.1.1). Catalysed by acetaldehyde dehydrogenase / alcohol dehydrogenase: HMPREF0424_0254.
  cis-3-Chloro-2-propene-1-ol => cis-3-Chloroallyl aldehyde. cis-3-Chloro-2-propene-1-ol + NAD+ <=> cis-3-Chloroallyl aldehyde + NADH + H+ (R05234, EC 1.1.1.1). Catalysed by acetaldehyde dehydrogenase / alcohol dehydrogenase: HMPREF0424_0254.

This pathway is Chloroalkane and chloroalkene degradation - Gardnerella vaginalis 409-05.
KEGG pathway gva00625
Class: Metabolism > Xenobiotics biodegradation and metabolism
